Pantoea_sp_A4 (RamanLab/Metabolic-Modelling-of-the-ISS-Microbiome): Porphyrin and chlorophyll metabolism
Organism: Pantoea sp. A4
25 reactions.
The model file names no subsystems; reactions are grouped by the subsystem or pathway that their identifiers have in BiGG, VMH, KEGG or MetaCyc, so a group may be only a fragment of its pathway.

1. Precorrin 8X 11,12-methylmutase, EC 5.4.1.2, 5.4.99.61
   Hydrogenobyrinate => 3 H+ + Precorrin 8  (cytosol)

2. S-Adenosyl-L-methionine:1-precorrin-6Y C5,15-methyltransferase (C-12-decarboxylating), EC 2.1.1.132
   CO2 + Precorrin 8 + 2 S-Adenosyl-homocysteine + 2 H+ => Precorrin 6B + 2 S-Adenosyl-L-methionine  (cytosol)

3. S-Adenosyl-L-methionine:uroporphyrin-III C-methyltransferase, EC 2.1.1.107
   UroporphyrinogenIII + 2 S-Adenosyl-L-methionine => Precorrin 2 + 2 S-Adenosyl-homocysteine + H+  (cytosol)

4. S-adenosyl-L-methionine:precorrin-4 C11 methyltransferase, EC 2.1.1.133
   H+ + S-Adenosyl-homocysteine + Precorrin 5 => S-Adenosyl-L-methionine + Precorrin 4  (cytosol)

5. S-Adenosyl-L-methionine:precorrin-3B C17-methyltransferase, EC 2.1.1.131
   S-Adenosyl-homocysteine + 2 H+ + Precorrin 4 => Precorrin 3B + S-Adenosyl-L-methionine  (cytosol)

6. S-Adenosyl-L-methionine:precorrin-4 C20-methyltransferase, EC 2.1.1.130
   Precorrin 3A + S-Adenosyl-homocysteine + H+ => Precorrin 2 + S-Adenosyl-L-methionine  (cytosol)

7. S-Adenosyl-L-methionine:uroporphyrin-III C-methyltransferase, EC 1.3.1.76
   Precorrin 2 + NAD => 2 H+ + Sirohydrochlorin + NADH  (cytosol)

8. S-Adenosyl-L-methionine:uroporphyrin-III C-methyltransferase, EC 4.99.1.4
   Fe2+ + Sirohydrochlorin => 2 H+ + Siroheme  (cytosol)

9. Precorrin 5 <=> Precorrin 6X, EC 2.1.1.152
   2 H+ + S-Adenosyl-homocysteine + Precorrin 6A + Acetate => H2O + Precorrin 5 + S-Adenosyl-L-methionine  (cytosol)

10. precorrin-6Y:NADP+ oxidoreductase, EC 1.3.1.54
   Precorrin 6B + NADP => NADPH + H+ + Precorrin 6A  (cytosol)

11. Fe(II):oxygen oxidoreductase, EC 1.16.3.1
   2 H2O + 4 fe3 => 4 Fe2+ + O2 + 4 H+  (cytosol)

12. ATP:cobinamide Cobeta-adenosyltransferase, EC 2.5.1.17
   H+ + Cobinamide + ATP => Adenosyl cobinamide + Triphosphate  (cytosol)

13. ATP:cob(I)yrinic acid-a,c-diamide Cobeta-adenosyltransferase, EC 2.5.1.17
   Adenosyl cobyrinate diamide + Triphosphate => ATP + H+ + Cob(I)yrinate diamide  (cytosol)

14. adenosylcobyric acid:(R)-1-aminopropan-2-ol ligase (ADP-forming), EC 6.3.1.10
   H+ + Adenosyl cobinamide + Phosphate + ADP => ATP + Adenosylcobyric acid + 1-Aminopropan-2-ol  (cytosol)

15. adenosylcobyric acid synthase (glutamine-hydrolysing), EC 6.3.5.10
   4 ADP + 4 L-Glutamate + 4 Phosphate + 4 H+ + Adenosylcobyric acid => Adenosyl cobyrinate diamide + 4 ATP + 4 H2O + 4 L-Glutamine  (cytosol)

16. Adenosyl cobinamide kinase, EC 2.7.1.156
   ATP + Adenosyl cobinamide => Adenosyl cobinamide phosphate + ADP + H+  (cytosol)

17. Adenosyl cobinamide phosphate guanyltransferase, EC 2.7.7.62
   Adenosyl cobinamide phosphate + GTP => H+ + Adenosylcobinamide-GDP + PPi  (cytosol)

18. Adenosylcobalamin 5'-phosphate synthase, EC 2.7.8.26
   Adenosylcobinamide-GDP + alpha-Ribazole => GMP + Calomide + H+  (cytosol)

19. Nicotinate-nucleotide:dimethylbenzimidazole phospho-D-ribosyltransferase, EC 2.4.2.21
   Nicotinate ribonucleotide + Dimethylbenzimidazole => Niacin + H+ + alpha-Ribazole 5'-phosphate  (cytosol)

20. alpha-ribazole 5-phosphate phosphatase, EC 3.1.3.73
   H2O + alpha-Ribazole 5'-phosphate => Phosphate + alpha-Ribazole  (cytosol)

21. hydrogenobyrinic-acid-a,c-diamide:cobalt cobalt-ligase (ADP-forming), EC 6.6.1.2
   Cob(II)yrinate diamide + ADP + 2 H+ + Phosphate => H2O + ATP + Co2+ + Hydrogenobyrinate diamide  (cytosol)

22. protoheme ferro-lyase (protoporphyrin-forming), EC 4.99.1.1
   2 H+ + Heme => Fe2+ + Protoporphyrin  (cytosol)

23. Protoporphyrinogen-IX:oxygen oxidoreductase, EC 1.3.3.4
   6 H2O + 2 Protoporphyrin => 2 ProtoporphyrinogenIX + 3 O2  (cytosol)

24. Coproporphyrinogen:oxygen oxidoreductase(decarboxylating), EC 1.3.3.3
   2 H2O + ProtoporphyrinogenIX + 2 CO2 => 2 H+ + O2 + CoproporphyrinogenIII  (cytosol)

25. Uroporphyrinogen-III carboxy-lyase, EC 4.1.1.37
   4 CO2 + CoproporphyrinogenIII => UroporphyrinogenIII + 4 H+  (cytosol)